Aminobenzoate degradation in Chlamydia pneumoniae AR39
Subsystem of 115711.10 (emmamglass/PATHGENN), a genome-scale metabolic model of Chlamydia pneumoniae AR39. It holds 3 reactions and 4 genes.
The model file names no subsystems; reactions are grouped by the subsystem or pathway that their identifiers have in BiGG, VMH, KEGG or MetaCyc, so a group may be only a fragment of its pathway.
The model names genes by KEGG entries, such as pstg:E8M01_18255. These are probably homologs, not this organism's own genes.

1. vanillin:NAD oxidoreductase (rxn03969_c), EC 1.2.1.67
   Vanillin + H2O + NAD <=> Vanillate + NADH + 2 H+  (cytosol)
   Genes: pstg:E8M01_18255

2. 4-Hydroxybenzoate Carboxy-Lyase (Phenol-Forming) (rxn00921_c), EC 4.1.1.61
   4-Hydroxybenzoate + H+ => Phenol + CO2  (cytosol)
   Genes: cpn:CPn0328 or cpn:CPn0264

3. Acylamide aminohydrolase (rxn03869_c), EC 3.5.1.4
   Benzamide + H2O => Benzoate + NH3  (cytosol)
   Genes: lagg:B0E33_10030